ModelinRefCondition_26dap_LL (SystemsBioinformatics/cbmpy): Transport
Organism: an organism or community that the file does not name
35 reactions.
The model file names no subsystems; reactions are grouped by the subsystem or pathway that their identifiers have in BiGG, VMH, KEGG or MetaCyc, so a group may be only a fragment of its pathway.

1. ETOHtpp
   Ethanol [periplasm] <=> Ethanol [cytosol]

2. D-fructose transport in via proton symport (periplasm)
   H+ [periplasm] + D-Fructose [periplasm] => H+ [cytosol] + D-Fructose [cytosol]

3. sucrose ABC transporter (periplasm)
   ATP [cytosol] + H2O [cytosol] + Sucrose [periplasm] => ADP [cytosol] + H+ [cytosol] + Phosphate [cytosol] + Sucrose [cytosol]

4. pyruvate transport via diffusion (periplasm to cytosol)
   H+ [periplasm] + Pyruvate [periplasm] <=> H+ [cytosol] + Pyruvate [cytosol]

5. spermidine transport in via proton symport
   H+ [periplasm] + Spermidine [periplasm] => H+ [cytosol] + Spermidine [cytosol]

6. alpha-ketoglutarate transport via diffusion (periplasm to cytosol)
   H+ [periplasm] + 2-Oxoglutarate [periplasm] <=> H+ [cytosol] + 2-Oxoglutarate [cytosol]

7. Cobalt (Co+2) ABC transporter (periplasm)
   ATP [cytosol] + H2O [cytosol] + Co2+ [periplasm] => ADP [cytosol] + H+ [cytosol] + Phosphate [cytosol] + Co2+ [cytosol]

8. ARGDH
   H2O [cytosol] + L-Arginine [cytosol] + FAD [cytosol] => Ammonium [cytosol] + 5-Guanidino-2-oxopentanoate [cytosol] + FADH2 [extracellular space]

9. Photon transport ext
   Photon [extracellular space] <=> Photon [periplasm]

10. Photon transport pp
   Photon [periplasm] <=> Photon [cytosol]

11. Copper (Cu+2) ABC transporter (periplasm)
   ATP [cytosol] + H2O [cytosol] + Cu2+ [periplasm] => ADP [cytosol] + H+ [cytosol] + Phosphate [cytosol] + Cu2+ [cytosol]

12. Copper (Cu+2) ABC transporter (periplasm), EC 3.6.3, 3.6.3.4
   ATP [cytosol] + H2O [cytosol] + Cu2+ [cytosol] => ADP [cytosol] + H+ [cytosol] + Phosphate [cytosol] + Cu2+ [thylakoid lumen]

13. Active co2 transporter facilitator (tilacoide)
   3 H+ [cytosol] + H2O [cytosol] + NADPH [cytosol] + Plastoquinone [thylakoid lumen] + CO2 [periplasm] => NADP+ [cytosol] + Bicarbonate [cytosol] + 3 H+ [thylakoid lumen] + Plastoquinol [thylakoid lumen]

14. succinate transport via diffusion (periplasm to cytosol)
   H+ [periplasm] + Succinate [periplasm] <=> H+ [cytosol] + Succinate [cytosol]

15. SUCD2pp
   Plastoquinone [periplasm] + FADH2 [extracellular space] => Plastoquinol [periplasm] + FAD [cytosol]

16. glycine transport via ABC system
   ATP [cytosol] + H2O [cytosol] + Glycine [periplasm] => ADP [cytosol] + H+ [cytosol] + Phosphate [cytosol] + Glycine [cytosol]

17. Glucosylglycerol transport via diffusion (extracellular to periplasm)
   2-(beta-D-Glucosyl)-sn-glycerol [extracellular space] <=> 2-(beta-D-Glucosyl)-sn-glycerol [periplasm]

18. Glucosylglycerol ABC transporter (periplasm)
   ATP [cytosol] + H2O [cytosol] + 2-(beta-D-Glucosyl)-sn-glycerol [periplasm] => ADP [cytosol] + H+ [cytosol] + Phosphate [cytosol] + 2-(beta-D-Glucosyl)-sn-glycerol [cytosol]

19. pyruvate transport via diffusion (periplasm to cytosol)
   H+ [periplasm] + Citrate [periplasm] <=> H+ [cytosol] + Citrate [cytosol]

20. SUCD2u
   Plastoquinone [thylakoid lumen] + FADH2 [extracellular space] => Plastoquinol [thylakoid lumen] + FAD [cytosol]

21. Ni (Ni+2) transport via diffusion (extracellular to periplasm)
   nickel [extracellular space] <=> nickel [periplasm]

22. Nickle (Ni+2) ABC transporter (periplasm)
   ATP [cytosol] + H2O [cytosol] + nickel [periplasm] => ADP [cytosol] + H+ [cytosol] + Phosphate [cytosol] + nickel [cytosol]

23. L-serine transport via ABC system (periplasm)
   ATP [cytosol] + H2O [cytosol] + L-Serine [periplasm] => ADP [cytosol] + H+ [cytosol] + Phosphate [cytosol] + L-Serine [cytosol]

24. NDH2_pp
   H+ [cytosol] + NADH [cytosol] + Plastoquinone [periplasm] => NAD+ [cytosol] + Plastoquinol [periplasm]

25. Malate transport via diffusion (periplasm to cytosol)
   H+ [periplasm] + L-Malate [periplasm] <=> H+ [cytosol] + L-Malate [cytosol]

26. Potasium transport via diffusion (extracellular to periplasm)
   potassium [extracellular space] <=> potassium [periplasm]

27. Potasium ireversible transport (periplasm)
   H+ [periplasm] + potassium [periplasm] => H+ [cytosol] + potassium [cytosol]

28. TRAP system glutamate simport (periplasm)
   H+ [periplasm] + L-Glutamate [periplasm] => H+ [cytosol] + L-Glutamate [cytosol]

29. fumarate transport via diffusion (periplasm to cytosol)
   H+ [periplasm] + Fumarate [periplasm] <=> H+ [cytosol] + Fumarate [cytosol]

30. Active co2 transporter facilitator (periplasm)
   3 H+ [cytosol] + H2O [cytosol] + NADPH [cytosol] + Plastoquinone [periplasm] + CO2 [periplasm] => NADP+ [cytosol] + Bicarbonate [cytosol] + 3 H+ [periplasm] + Plastoquinol [periplasm]

31. O2 transport (diffusion), pp
   O2 [periplasm] <=> O2 [cytosol]

32. BiomassPept
   Peptidoglycan subunit of Synechocystis sp. PCC8603 [periplasm] + 0.83 ATP [cytosol] + 0.83 H2O [cytosol] => 0.83 ADP [cytosol] + 0.83 Phosphate [cytosol] + 0.83 H+ [cytosol] + Biomass Peptidoglycan [periplasm]

33. 23DBtex
   butane-2,3-diol [extracellular space] <=> butane-2,3-diol [periplasm]

34. 23DBtpp
   butane-2,3-diol [periplasm] <=> butane-2,3-diol [cytosol]

35. iron (III) transport via ABC system, EC 3.6.3.30
   ATP [cytosol] + H2O [cytosol] + Fe3+ [periplasm] => ADP [cytosol] + H+ [cytosol] + Phosphate [cytosol] + Fe3+ [cytosol]